One subsystem of Gut microbiome atlas model msp_0878, a genome-scale metabolic model of Bifidobacterium gallinarum == saeculare  (metagenomic species pangenome msp_0878): 13 reactions.
The model file names no subsystems; reactions are grouped by the subsystem or pathway that their identifiers have in BiGG, VMH, KEGG or MetaCyc, so a group may be only a fragment of its pathway.

- H2O + Chitobiose => 2 N-Acetyl-D-glucosamine in the cytosol. Hexosaminidase (EC 3.2.1.52), no gene assigned.
- N-Acetyl-D-glucosamine <=> N-Acetyl-D-mannosamine in the cytosol. N-Acyl-D-glucosamine 2-epimerase (EC 5.1.3.8), no gene assigned.
- D-Glucosamine1-phosphate <=> D-Glucosamine phosphate in the cytosol. D-Glucosamine 1-phosphate 1,6-phosphomutase (EC 5.4.2.10, 5.4.2.2), no gene assigned.
- H2O + D-Glucosamine phosphate <=> NH3 + D-fructose-6-phosphate in the cytosol. D-Glucosamine-6-phosphate ketol-isomerase(deaminating) (EC 3.5.99.6), no gene assigned.
- Acetyl-CoA + D-Glucosamine phosphate => CoA + H+ + N-Acetyl-D-glucosamine 6-phosphate in the cytosol. Acetyl-CoA:D-glucosamine-6-phosphate N-acetyltransferase (EC 2.3.1.4), no gene assigned.
- H2O + N-Acetyl-D-glucosamine 6-phosphate => Acetate + D-Glucosamine phosphate in the cytosol. N-Acetyl-D-glucosamine-6-phosphate amidohydrolase (EC 3.5.1.25), no gene assigned.
- N-Acetyl-D-glucosamine 6-phosphate <=> N-Acetylmannosamine 6-phosphate in the cytosol. N-Acetyl-D-glucosamine 6-phosphate 2-epimerase (EC 5.1.3.9), no gene assigned.
- Acetyl-CoA + D-Glucosamine1-phosphate => CoA + H+ + N-Acetyl-D-glucosamine1-phosphate in the cytosol. Acetyl-CoA:D-glucosamine-1-phosphate N-acetyltransferase (EC 2.3.1.157, 2.3.1.4), no gene assigned.
- UTP + N-Acetyl-D-glucosamine1-phosphate <=> PPi + UDP-N-acetylglucosamine in the cytosol. UTP:N-acetyl-alpha-D-glucosamine-1-phosphate uridylyltransferase (EC 2.7.7.23), no gene assigned.
- UDP-N-acetylglucosamine + Phosphoenolpyruvate <=> Phosphate + H+ + UDP-N-acetylglucosamine enolpyruvate in the cytosol. Phosphoenolpyruvate:UDP-N-acetyl-D-glucosamine (EC 2.5.1.7), no gene assigned.
- NADH + H+ + UDP-N-acetylglucosamine enolpyruvate => NAD + UDP-MurNAc in the cytosol. UDP-N-acetylmuramate:NADP+ oxidoreductase (EC 1.1.1.158), no gene assigned.
- NADPH + H+ + UDP-N-acetylglucosamine enolpyruvate => NADP + UDP-MurNAc in the cytosol. UDP-N-acetylmuramate:NADP+ oxidoreductase (EC 1.1.1.158), no gene assigned.
- H2O + MurNAc 6-phosphate => D-Lactate + N-Acetyl-D-glucosamine 6-phosphate in the cytosol. N-acetylmuramate 6-phosphate hydrolase (EC 4.2.1.126), no gene assigned.

Subsystem: Amino sugar and nucleotide sugar metabolism